One subsystem of AGORA2 Escherichia coli PA32, a genome-scale metabolic model of Escherichia coli PA32, version 2.01: 4 reactions and 3 genes.

1. Dimethylallyltranstransferase, EC 2.5.1.1
   Dimethylallyl diphosphate + Isopentenyl diphosphate => Geranyl diphosphate + Diphosphate  (cytosol)
   Genes: unknown gene and ECPA32_RS22260 and ECPA32_RS06075 and unknown gene

2. Geranyltranstransferase, EC 2.5.1.10
   Geranyl diphosphate + Isopentenyl diphosphate => Farnesyl diphosphate + Diphosphate  (cytosol)
   Genes: unknown gene and ECPA32_RS06075 and ECPA32_RS22260 and unknown gene

3. Farnesyltranstransferase, EC 2.5.1.29
   Farnesyl diphosphate + Isopentenyl diphosphate => 2-trans,6-trans,10-trans-geranylgeranyl diphosphate(3-) + Diphosphate  (cytosol)
   Genes: ECPA32_RS06075

4. Farnesyltranstransferase (Trans, Trans, Cis-Geranylgeranyl Diphosphate-Generating), EC 2.5.1.-
   Farnesyl diphosphate + Isopentenyl diphosphate => Diphosphate + trans,trans,cis-Geranylgeranyl diphosphate  (cytosol)
   Genes: ECPA32_RS23490

Subsystem: Cholesterol metabolism